MetaCyc:2-carboxy-1,4-naphthoquinol biosynthesis in an organism or community that the file does not name
Subsystem of Model Exported from COBRA Toolbox (emilpaulitz/PCM), a genome-scale metabolic model of an organism or community that the file does not name. It holds 11 reactions and 4 genes.

1. chorismate hydroxymutase, EC 5.4.4.2
   2 H+, proton + Chorismate + 2.85024 prot_Q9M9V6 => Isochorismate  (chloroplast)
   Genes: At1g18870
   Rhea 18985, 18986; KEGG R01717; MetaNetX MNXR100784

2. chorismate hydroxymutase (reversible), EC 5.4.4.2
   Isochorismate + 9.62747 prot_Q9M9V6 => 2 H+, proton + Chorismate  (chloroplast)
   Genes: At1g18870
   Rhea 18985, 18986; KEGG R01717; MetaNetX MNXR100784

3. chorismate hydroxymutase, EC 5.4.4.2
   2 H+, proton + Chorismate + 2.85887 prot_Q9S7H8 => Isochorismate  (chloroplast)
   Genes: At1g74710
   Rhea 18985, 18986; KEGG R01717; MetaNetX MNXR100784

4. chorismate hydroxymutase (reversible), EC 5.4.4.2
   Isochorismate + 9.65664 prot_Q9S7H8 => 2 H+, proton + Chorismate  (chloroplast)
   Genes: At1g74710
   Rhea 18985, 18986; KEGG R01717; MetaNetX MNXR100784

5. O-succinylbenzoate:CoA ligase (AMP-forming), EC 6.2.1.26
   Adenosine 5-triphosphate + 3 H+, proton + 2-Succinylbenzoate + CoA + 6.56457 prot_Q8VYJ1 => Adenosine 5-monophosphate + Diphosphate, Pyrophosphate + 2-Succinylbenzoyl-CoA  (chloroplast)
   Genes: At1g30520
   Rhea 17009, 17010; KEGG R04030; MetaNetX MNXR146487
   Note: Imported from aragem model, gpr from Uniprot

6. 4-(2-carboxyphenyl)-4-oxobutanoyl-CoA dehydratase (cyclizing), EC 4.1.3.36
   2-Succinylbenzoyl-CoA + 0.447846 prot_standard => H2O, water + 1,4-Dihydroxy-2-naphthoyl-CoA  (chloroplast)
   Rhea 26562, 26563; KEGG R07263; MetaNetX MNXR110946
   Note: Evidence and GPR from Uniprot or BRENDA

7. 1,4-dihydroxy-2-naphthoyl-CoA hydrolase, EC 3.1.2.28
   H2O, water + 1,4-Dihydroxy-2-naphthoyl-CoA + 0.447846 prot_standard => 4 H+, proton + 1,4-Dihydroxy-2-naphthoate + CoA  (chloroplast)
   Rhea 26309, 26310; KEGG R07262; MetaNetX MNXR159798

8. 1,4-dihydroxy-2-naphthoyl-CoA hydrolase (reversible), EC 3.1.2.28
   4 H+, proton + 1,4-Dihydroxy-2-naphthoate + CoA + 0.447846 prot_standard => H2O, water + 1,4-Dihydroxy-2-naphthoyl-CoA  (chloroplast)
   Rhea 26309, 26310; KEGG R07262; MetaNetX MNXR159798

9. 2-succinyl-5-enolpyruvyl-6-hydroxy-3-cyclohexene-1-carboxylate synthase, EC 2.2.1.9
   alpha-Ketoglutarate, 2-Oxoglutarate + 2 H+, proton + Isochorismate + 1056.57 prot_Q15KI9 => 2-Succinyl-5-enolpyruvyl-6-hydroxy-3-cyclohexene-1-carboxylate + CO2, carbon dioxide  (chloroplast)
   Genes: At1g68890/At1g68900
   Rhea 25593, 25594; KEGG R08165; MetaNetX MNXR146404
   Note: Imported from aragem model, gpr from Uniprot

10. 2-succinyl-6-hydroxy-2,4-cyclohexadiene-1-carboxylate synthase, EC 4.2.99.20
   2-Succinyl-5-enolpyruvyl-6-hydroxy-3-cyclohexene-1-carboxylate + 0.316337 prot_Q15KI9 => Pyruvate + H+, proton + (1R,6R)-6-Hydroxy-2-succinylcyclohexa-2,4-diene-1-carboxylate  (chloroplast)
   Genes: At1g68890/At1g68900
   Rhea 25597, 25598; KEGG R08166; MetaNetX MNXR150168
   Note: Imported from aragem model, gpr from Uniprot

11. (1R,6R)-6-hydroxy-2-succinylcyclohexa-2,4-diene-1-carboxylate hydrolyase (2-succinylbenzoate-forming), EC 4.2.1.113
   (1R,6R)-6-Hydroxy-2-succinylcyclohexa-2,4-diene-1-carboxylate + 0.433019 prot_Q15KI9 => H2O, water + 2-Succinylbenzoate  (chloroplast)
   Genes: At1g68890/At1g68900
   Rhea 10196, 10197; KEGG R04031; MetaNetX MNXR148517
   Note: Imported from aragem model, gpr from Uniprot